bin_5_unicycler (gzampieri/coco_paper): Exchange and demand reactions
Organism: an organism or community that the file does not name
137 reactions.

Boundary reactions, extracellular space, both ways: H2O; Meso-2,6-Diaminoheptanedioate; H+; Bicarbonate; 2-Phosphoglycolate; L-Leucine; 3-Methylbutanoic acid; 4-Hydroxy-benzyl alcohol; 4-Hydroxybenzoate; L-Alanine; Chloride; L-alanine-D-glutamate-meso-2,6-diaminoheptanedioate-D-alanine; L-Arabinose; Acetaldehyde; Acetate; Phosphate; R Acetoin; Ammonium; Agmatine; D-Alanyl-D-alanine; L-Cysteine; D-Alanine; L-Glutamine; L-Serine; L-Threonine; L-Arginine; Cys-Gly; Maltose; D Arabinose; Fe3+; L-Lysine; Ornithine; L-Aspartate; Arsenite; Arsenate; Potassium; L-Proline; Methanol; Butyrate (n-C4:0); Calcium; Citrate; Magnesium; Mn2+; Co2+; Zinc; Succinate; Formate; Oxalate; CO2; Cu2+; O2; L-Glutamate; 2-Dehydro-3-deoxy-D-gluconate; Dihydroxyacetone; D-Lactate; Deoxyribose; Outer Membrane Cytochrome c type oxidized (low potential); Outer Membrane Cytochrome c type reduced 1(low potential); Outer Membrane Cytochrome c type oxidized (high potential); Outer Membrane Cytochrome c reduced (high potential); Phosphoethanolamine KDO(2)-lipid (A); D-Galacturonate; Ethanolamine; Ethanol; H2; Fe2+; Enterochelin; Fe-enterobactin; Fumarate; D-Glucose 1-phosphate; Sn-Glycero-3-phosphoethanolamine; D Galactarate; Reduced glutathione; Glucomannan (n=4 repeat units, glc beta-1,4 man); D-Glucuronate; Glycine betaine; Glycolate; Glycerol; 4-Amino-4-deoxy-L-arabinose modified core oligosaccharide lipid A (G. metallireducens, variant 1); 4-Amino-4-deoxy-L-arabinose modified core oligosaccharide lipid A (G. metallireducens, variant 2); Guanine; Hydrogen sulfide; Protoheme; L-Histidine; 4-Hydroxyphenylacetate; Hypoxanthine; Taurine; Indole 3 acetaldehyde; L-Isoleucine; Myo-Inositol; KDO(2)-lipid IV(A); L-Cysteate; KDO(2)-lipid (A); L-Lactate; Two linked disacharide pentapeptide murein units (uncrosslinked, middle of chain); Two disacharide linked murein units, pentapeptide crosslinked tetrapeptide (A2pm->D-ala) (middle of chain); Three disacharide linked murein units (pentapeptide crosslinked tetrapeptide (A2pm->D-ala) tetrapeptide corsslinked tetrapeptide (A2pm->D-ala)) (middle of chain); Two disacharide linked murein units, tetrapeptide corsslinked tetrapeptide (A2pm->D-ala) (middle of chain); Three disacharide linked murein units (tetrapeptide crosslinked tetrapeptide (A2pm->D-ala) & tetrapeptide corsslinked tetrapeptide (A2pm->D-ala)) (middle of chain); Two linked disacharide pentapeptide and tetrapeptide murein units (uncrosslinked, middle of chain); Two linked disacharide tetrapeptide murein units (uncrosslinked, middle of chain); Two linked disacharide tetrapeptide and tripeptide murein units (uncrosslinked, middle of chain); Two linked disacharide pentapeptide and tripeptide murein units (uncrosslinked, middle of chain); L-Methionine; Molybdate; Undecaprenyl-diphospho-N-acetylmuramoyl-(N-acetylglucosamine)-L-ala-D-glu-meso-2,6-diaminopimeloyl-D-ala-D-ala; Undecaprenyl diphosphate; Nitrogen; Nitrite; Nitrate; Nitric oxide; Undecaprenyl diphosphate galactose-rhamnose-mannose-abequose-acetyl; Phenylacetic acid; Propionate (n-C3:0); Putrescine; Pyruvate; Sulfate; L-Valine; Spermidine; D-Ribose; Salmochelin-S4-Fe-III; Salmochelin-S4; D-Sorbitol; Sulfite; Sulfur; Thymine; Toluene; Thiosulfate; Undecaprenyl phosphate; Xanthine.
Boundary reactions, cytosol, leaves the system: 2-Octaprenyl-6-hydroxyphenol; 4-Hydroxy-benzyl alcohol; 5'-deoxyribose; Aminoacetaldehyde; Bis-molybdopterin guanine dinucleotide; Lipoate (protein bound); Siroheme.